ROS detoxification in Enterococcus faecalis SF24397
Subsystem of AGORA2 Enterococcus faecalis SF24397, a genome-scale metabolic model of Enterococcus faecalis SF24397, version 2.01. It holds 3 reactions and 3 genes.

1. Superoxide Dismutase (SPODM), EC 1.15.1.1
   2 H+ + 2 superoxide => Hydrogen peroxide + O2  (cytosol)
   Genes: UCA_RS04660

2. hydrogen peroxide reductase (thioredoxin) (THIORDXi), EC 1.11.1.7
   Hydrogen peroxide + Reduced thioredoxin => 2 H2O + Oxidized thioredoxin  (cytosol)
   Genes: UCA_RS09320

3. Hydrogen-Peroxide:Hydrogen-Peroxide Oxidoreductase Ec:1.11.1.6 (r0010)
   2 Hydrogen peroxide => 2 H2O + O2  (cytosol)
   Genes: UCA_RS09895

Genes: UCA_RS04660, UCA_RS09320, UCA_RS09895